Folate biosynthesis in Erythranthe guttata
Subsystem of Erythranthe_guttata_SEED_model (dengxiao01/model_contorl), a genome-scale metabolic model of Erythranthe guttata. It holds 14 reactions and 3 genes.
The model file names no subsystems; reactions are grouped by the subsystem or pathway that their identifiers have in BiGG, VMH, KEGG or MetaCyc, so a group may be only a fragment of its pathway.

1. Tetrahydrofolate:L-glutamate gamma-ligase (ADP-forming), EC 6.3.2.17
   ATP + L-Glutamate + Tetrahydrofolate -> ADP + Phosphate + H+ + THF-L-glutamate  (cytosol_0)
   Genes: Migut.F01300.1

2. Tetrahydrofolate:L-glutamate gamma-ligase (ADP-forming), EC 6.3.2.17
   ATP + L-Glutamate + Tetrahydrofolate -> ADP + Phosphate + H+ + THF-L-glutamate  (mitochondria_0)
   Genes: Migut.F01300.1

3. chorismate:L-glutamine aminotransferase, EC 2.6.1.85
   L-Glutamine + Chorismate <-> L-Glutamate + ADC  (stroma_0)
   Genes: unknown gene

4. Tetrahydrofolate:L-glutamate gamma-ligase (ADP-forming), EC 6.3.2.17
   ATP + L-Glutamate + Tetrahydrofolate -> ADP + Phosphate + H+ + THF-L-glutamate  (stroma_0)
   Genes: Migut.F01300.1

5. aminodeoxychorismate lyase d0, EC 4.1.3.38
   ADC -> Pyruvate + H+ + ABEE  (stroma_0)
   Genes: unknown gene

6. ATP 2 amino 4 hydroxy 6 hydroxymethyl 7 8 dihydropteridine 6 pyrophosphotransferase m0, EC 2.7.6.3
   ATP + 6-hydroxymethyl dihydropterin -> AMP + H+ + 2-Amino-4-hydroxy-6-hydroxymethyl-7-8-dihydropteridinediphosphate  (mitochondria_0)
   Genes: Migut.L01174.1

7. 2 amino 4 hydroxy 6 hydroxymethyl 7 8 dihydropteridine diphosphate 4 aminobenzoate 2 amino 4 hydroxydihydropteridine 6 methenyltransferase m0, EC 2.5.1.15
   ABEE + 2-Amino-4-hydroxy-6-hydroxymethyl-7-8-dihydropteridinediphosphate -> PPi + H+ + Dihydropteroate  (mitochondria_0)
   Genes: Migut.L01174.1

8. 7,8-dihydrofolate synthetase, EC 6.3.2.12, 6.3.2.17
   ATP + L-Glutamate + Dihydropteroate -> ADP + Phosphate + H+ + Dihydrofolate  (mitochondria_0)
   Genes: unknown gene

9. 2 amino 4 hydroxy 6 D erythro 1 2 3 trihydroxypropyl 7 8 dihydropteridine glycolaldehyde lyase, EC 4.1.2.25
   Dihydroneopterin <-> Glycolaldehyde + 6-hydroxymethyl dihydropterin  (cytosol_0)
   Genes: unknown gene

10. ATP 2 amino 4 hydroxy 6 hydroxymethyl 7 8 dihydropteridine 6 pyrophosphotransferase, EC 2.7.6.3
   ATP + 6-hydroxymethyl dihydropterin -> AMP + H+ + 2-Amino-4-hydroxy-6-hydroxymethyl-7-8-dihydropteridinediphosphate  (cytosol_0)
   Genes: Migut.L01174.1

11. 2 amino 4 hydroxy 6 hydroxymethyl 7 8 dihydropteridine diphosphate 4 aminobenzoate 2 amino 4 hydroxydihydropteridine 6 methenyltransferase, EC 2.5.1.15
   ABEE + 2-Amino-4-hydroxy-6-hydroxymethyl-7-8-dihydropteridinediphosphate -> PPi + H+ + Dihydropteroate  (cytosol_0)
   Genes: Migut.L01174.1

12. Dihydroneopterin monophosphate dephosphorylase, EC 3.6.1.-
   Phosphate + Dihydroneopterin <-> H2O + Dihydroneopterin phosphate  (cytosol_0)
   Genes: unknown gene

13. Dihydroneopterin triphosphate pyrophosphatase, EC 3.6.1.-, 3.6.1.67
   H2O + 7,8-Dihydroneopterin 3'-triphosphate -> PPi + 2 H+ + Dihydroneopterin phosphate  (cytosol_0)
   Genes: Migut.L01112.1

14. aminodeoxychorismate lyase, EC 4.1.3.38
   ADC -> Pyruvate + H+ + ABEE  (cytosol_0)
   Genes: unknown gene

Genes: Migut.F01300.1, Migut.L01174.1, Migut.L01112.1